Universal-model-MNXref-all (YunliEricHsieh/IMIC): Reactions with no subsystem (part 218 of 226)
Organism: an organism or community that the file does not name
64337 reactions.

61560. MNXR131007_c
   L-Lysinyl-D-phenylalanine <-> L-Lysinyl-L-phenylalanine  (cytosol)

61561. MNXR131034_c
   D-allulose 6-phosphate + ATP <-> D-Psicose 1,6-bisphosphate + ADP  (cytosol)

61562. MNXR131035_c
   L-Sorbose 6-phosphate + ATP <-> L-Sorbose 1,6-bisphosphate + ADP  (cytosol)

61563. MNXR131040_c
   L-Galactoheptulose + ATP <-> L-Galactoheptulose 1-phosphate + ADP  (cytosol)

61564. MNXR131058_c
   2,5-Anhydro-D-mannitol 1,6-bisphosphate + ADP <-> 2,5-Anhydro-D-mannitol 1-phosphate + ATP  (cytosol)

61565. MNXR131062_c
   Peptide + Adrenocorticotropic hormone 1-15 <-> Adrenocorticotropic hormone 1-39 + H2O  (cytosol)

61566. MNXR131066_c
   Cholecystokinin (13-33) + H2O <-> Cholecystokinin (22) + Cholecystokinin-8  (cytosol)

61567. MNXR131090_c
   CO2 + 2-(1H-Imidazol-4-yl)-1-methyl-ethylamine <-> alpha-methylhistidine  (cytosol)

61568. MNXR131129_c
   ADP-alpha-D-mannose + H2O <-> D-Mannose 5-phosphate + AMP  (cytosol)

61569. MNXR131173_c
   4-Hydroxypelargonic acid <-> gamma-nonanolactone + H2O  (cytosol)

61570. MNXR131174_c
   DL-4-hydroxy caproic acid <-> gamma-caprolactone + H2O  (cytosol)

61571. MNXR131187_c
   p-Nitrostyrene oxide + H2O <-> 1-(4-Nitrophenyl)ethane-1,2-diol  (cytosol)

61572. MNXR131243_c
   2-Methylene-1,3-propanediol + O2 <-> 2-Methylene-hydroxypropanal  (cytosol)

61573. MNXR131266_c
   propanoate + (2E)-2-hydroxypenta-2,4-dienoate <-> 2-Hydroxy-6-oxo-6-ethyl-2,4-dienoate + H2O  (cytosol)

61574. MNXR131268_c
   (2E)-2-hydroxypenta-2,4-dienoate + 2-Dimethyl propanoic acid <-> 2-Hydroxy-6-oxo-6-tert-butyl-2,4-dienoate + H2O  (cytosol)

61575. MNXR131275_c
   H(+) + (2R,3S,4S,5R)-2-(6-amino-2-fluoro-9-purinyl)-5-(hydroxymethyl)oxolane-3,4-diol + ATP <-> fludarabine phosphate + ADP  (cytosol)

61576. MNXR131347_c
   ADP-alpha-S + ADP <-> AMP-alpha-S + ATP  (cytosol)

61577. MNXR131367_c
   1D-myo-inositol 2,4,5-triphosphate + ATP <-> Inositol 2,4,5,6-tetrakisphosphate + ADP  (cytosol)

61578. MNXR133596_c
   Inositol 2,4,5,6-tetrakisphosphate + H2O <-> Inositol 2,4,6-trisphosphate + phosphate  (cytosol)

61579. MNXR131377_c
   2-Methoxybenzoyl phosphate + H2O <-> O-methylsalicylate + phosphate  (cytosol)

61580. MNXR131385_c
   L-Tryptophan methylester + AMP <-> 2(S)-[Adenosyl-5'-(phosphorylamino)]-3-(3-indolyl)propionic acid methyl ester + H2O  (cytosol)

61581. MNXR131386_c
   L-Tryptophan methylamide + AMP <-> [2-(3-Indolyl)-1(S)-(methylcarbamoyl)ethyl]phosphoramidic acid 5'-adenosyl ester + H2O  (cytosol)

61582. MNXR131387_c
   [2-(3-Indolyl)-1(S)-carbamoylethyl]phosphoramidic acid 5'-adenosyl ester + H2O <-> L-tryptophanamide + AMP  (cytosol)

61583. MNXR131388_c
   Adenosine-5'-thiophosphate + L-tryptophanamide <-> [2-(3-Indolyl)-1(S)-carbamoylethyl]-(S)-thiophosphoramidic acid 5'-adenosyl ester + H2O  (cytosol)

61584. MNXR131389_c
   Adenosine-5'-thiophosphate + L-tryptophanamide <-> [2-(3-Indolyl)-1(S)-carbamoylethyl]-(R)-thiophosphoramidic acid 5'-adenosyl ester + H2O  (cytosol)

61585. MNXR131393_c
   Guanosine-5'-thiophosphate + L-tryptophanamide <-> [2-(3-Indolyl)-1(S)-carbamoylethyl]-(S)-thiophosphoramidic acid 5'-guanosyl ester + H2O  (cytosol)

61586. MNXR131394_c
   Guanosine-5'-thiophosphate + L-tryptophanamide <-> [2-(3-Indolyl)-1(S)-carbamoylethyl]-(R)-thiophosphoramidic acid 5'-guanosyl ester + H2O  (cytosol)

61587. MNXR133258_c
   alpha,beta-Didehydrotryptophanamide + H2O2 <-> L-tryptophanamide + O2  (cytosol)

61588. MNXR131395_c
   D-Tryptophan methylester + AMP <-> 2(R)-[Adenosyl-5'-(phosphorylamino)]-3-(3-indolyl)propionic acid methyl ester + H2O  (cytosol)

61589. MNXR131408_c
   Ribuloselysine + ATP <-> Ribuloselysine 3-phosphate + ADP  (cytosol)

61590. MNXR131409_c
   Ribulosecadaverine + ATP <-> Ribulosecadaverine 3-phosphate + ADP  (cytosol)

61591. MNXR131410_c
   Erythruloselysine + ATP <-> Erythruloselysine 3-phosphate + ADP  (cytosol)

61592. MNXR131411_c
   Erythrulosecadaverine + ATP <-> Erythrulosecadaverine 3-phosphate + ADP  (cytosol)

61593. MNXR131412_c
   Ribulosamine-Thioredoxin A + ATP <-> Ribulosamine-Thioredoxin A-3-phosphate + ADP  (cytosol)

61594. MNXR131413_c
   Erythrulosamine-lysozyme + ATP <-> Erythrulosamine-lysozyme 3-phosphate + ADP  (cytosol)

61595. MNXR131414_c
   Ribulosamine-lysozyme + ATP <-> Ribulosamine-lysozyme 3-phosphate + ADP  (cytosol)

61596. MNXR131415_c
   3'-Azido-2',3'-dideoxythymidine + ATP <-> 3'-Azido-2',3'-dideoxythymidine 5'-phosphate + ADP  (cytosol)

61597. MNXR131416_c
   3'-Fluoro-2',3'-dideoxythymidine + ATP <-> 3'-Fluoro-2',3'-dideoxythymidine 5'-phosphate + ADP  (cytosol)

61598. MNXR131422_c
   trifluoroacetate + Met-Leu-p-nitroanilide <-> N-Trifluoroacetyl-Met-Leu-p-nitroanilide + H2O  (cytosol)

61599. MNXR131452_c
   diphosphate + 12-Oxo-10,15(Z)-phytodienoyl-CoA + AMP <-> ATP + CoA + (10Z,15Z)-12-oxophytodienoate  (cytosol)

61600. MNXR117689_c
   (10Z,15Z)-12-oxophytodienoate <-> (Z,S)-pyrethrolone  (cytosol)

61601. MNXR117690_c
   pyrethrin I + CoA <-> (Z,S)-pyrethrolone + (1R,3R)-chrysanthemoyl-CoA  (cytosol)

61602. MNXR118103_c
   H(+) + (1R,3R)-chrysanthemate + (Z,S)-pyrethrolone <-> pyrethrin I + H2O  (cytosol)

61603. MNXR171556_c
   CoA + pyrethrin II <-> (1R,3R)-pyrethroyl-CoA + (Z,S)-pyrethrolone  (cytosol)

61604. MNXR171559_c
   CoA + jasmolin II <-> (Z,S)-jasmololone + (1R,3R)-pyrethroyl-CoA  (cytosol)

61605. MNXR171557_c
   CoA + jasmolin I <-> (Z,S)-jasmololone + (1R,3R)-chrysanthemoyl-CoA  (cytosol)

61606. MNXR117688_c
   diphosphate + AMP + (1R,3R)-chrysanthemoyl-CoA <-> ATP + (1R,3R)-chrysanthemate + CoA  (cytosol)

61607. MNXR171558_c
   CoA + cinerin I <-> (Z,S)-cinerolone + (1R,3R)-chrysanthemoyl-CoA  (cytosol)

61608. MNXR171560_c
   CoA + cinerin II <-> (Z,S)-cinerolone + (1R,3R)-pyrethroyl-CoA  (cytosol)

61609. MNXR169241_c
   1-(9S,13S-12-oxo-10,15Z-phytodienoyl)-2-(7Z,10Z,13Z)-hexadecatrienoyl-3-O-(beta-D-galactosyl)-sn-glycerol + H2O <-> H(+) + 2-(7Z,10Z,13Z)-hexadecatrienoyl-3-O-(beta-D-galactosyl)-sn-glycerol + (10Z,15Z)-12-oxophytodienoate  (cytosol)

61610. MNXR170385_c
   diphosphate + AMP + (10Z,15Z)-12-oxophytodienoyl-CoA <-> ATP + CoA + (10Z,15Z)-12-oxophytodienoate  (cytosol)

61611. MNXR131453_c
   diphosphate + AMP + 8-[(1R,2R)-3-Oxo-2-{(Z)-pent-2-enyl}cyclopentyl]octanoyl-CoA <-> ATP + CoA + OPC-8  (cytosol)

61612. MNXR170383_c
   diphosphate + AMP + OPC-8-CoA <-> ATP + CoA + OPC-8  (cytosol)

61613. MNXR131475_c
   3,5-Dihydroxyphenylacetyl-CoA + H2O <-> 4 H(+) + 3,5-dihydroxyphenylacetic acid + CoA  (cytosol)

61614. MNXR131526_c
   GDP + (5R)-5-phosphooxy-L-lysine <-> GTP + threo-5-hydroxy-L-lysine  (cytosol)

61615. MNXR131534_c
   diphosphate + Isoferuloyl-CoA + AMP <-> ATP + isoferulic acid + CoA  (cytosol)

61616. MNXR131535_c
   diphosphate + 4-Methoxycinnamoyl-CoA + AMP <-> 3 H(+) + ATP + CoA + 4-methoxycinnamic acid  (cytosol)

61617. MNXR131536_c
   3,4-dimethoxycinnamic acid + ATP + CoA <-> diphosphate + 3,4-Dimethoxycinnamoyl-CoA + AMP  (cytosol)

61618. MNXR131542_c
   2-Aminobenzoyl-RKVVNVS + TGKAPEA-3-nitrotyrosine <-> 2-Aminobenzoyl-RKVVNVSTGKAPEA-3-nitrotyrosine + H2O  (cytosol)

61619. MNXR131554_c
   3-Bromo-4-hydroxy-6-oxo-hepta-2,4-dienedioic acid <-> H(+) + 3-bromogentisate + O2  (cytosol)

61620. MNXR131555_c
   4-Hydroxy-3-isopropyl-6-oxo-hepta-2,4-dienedioic acid <-> 3-isopropylgentisate + O2  (cytosol)

61621. MNXR131584_c
   (2E)-2-hydroxypenta-2,4-dienoate + 2-chlorobenzoate <-> 2-Hydroxy-6-oxo-6-(2'-chlorophenyl)-hexa-2,4-dienoate + H2O  (cytosol)

61622. MNXR131612_c
   nafamostat + H2O <-> 6-Amidino-2-naphthol + 4-guanidinobenzoic acid  (cytosol)

61623. MNXR131620_c
   N-Heptylpantothenamide 4-phosphate + ADP <-> ATP + N-heptylpantothenamide  (cytosol)

61624. MNXR131633_c
   5-Chloro-2-hydroxy-2,4-pentadienoate + H2O <-> 5-Chloro-4-hydroxy-2-oxopentanoate  (cytosol)

61625. MNXR131640_c
   Dihexanoyl phosphatidic acid + ADP <-> sn-1,2-Dihexanoylglycerol + ATP  (cytosol)

61626. MNXR131641_c
   1,2-dioctanoyl-sn-glycerol + ATP <-> H(+) + ADP + 1,2-dioctanoyl-sn-glycero-3-phosphate  (cytosol)

61627. MNXR168233_c
   1,2-dioctanoyl-sn-glycero-3-diphosphate + H2O <-> H(+) + 1,2-dioctanoyl-sn-glycero-3-phosphate + phosphate  (cytosol)

61628. MNXR168234_c
   1,2-dioctanoyl-sn-glycerol + phosphate <-> 1,2-dioctanoyl-sn-glycero-3-phosphate + H2O  (cytosol)

61629. MNXR131642_c
   1D-myo-inositol 1,4,5,6-tetrakisphosphate + ATP <-> 1D-myo-Inositol pentakisphosphate + ADP  (cytosol)

61630. MNXR131643_c
   Fragmin-actin complex + ATP <-> Phospho-fragmin-actin complex + ADP  (cytosol)

61631. MNXR131652_c
   D-alpha-aminobutyric acid + ATP + (D-Ala1->2Gro-1-P)n <-> D-2-Aminobutanoyl-alanyl-poly(glycerolphosphate) + ADP + phosphate  (cytosol)

61632. MNXR131671_c
   Man-beta(1-4)Man + Man-beta(1-4)Man-beta(1-4)Man <-> Man-beta(1-4)Man-beta(1-4)Man-beta(1-4)Man-beta(1-4)Man + H2O  (cytosol)

61633. MNXR131702_c
   diphosphate + 3'-Dephospho-ethyldethia-CoA <-> N-Pentylpantothenamide 4-phosphate + ATP  (cytosol)

61634. MNXR131619_c
   N-Pentylpantothenamide 4-phosphate + ADP <-> ATP + N-pentylpantothenamide  (cytosol)

61635. MNXR131703_c
   3'-Dephospho-ethyldethia-CoA + ATP <-> Ethyldethia-coenzyme A + ADP  (cytosol)

61636. MNXR131706_c
   all-trans-4,4'-diapo-zeta-carotene + FADH2 <-> FAD + 4,4'-Diaphytofluene  (cytosol)

61637. MNXR131705_c
   FADH2 + 4,4'-Diaphytofluene <-> FAD + 4,4'-diapophytoene  (cytosol)

61638. MNXR131751_c
   diphosphate + 3-Oxo-2-(2'-pentenyl)-cyclopentane-1-hexanoyl-CoA + AMP <-> 3-Oxo-2-(2'-pentenyl)-cyclopentane-1-hexanoic acid + ATP + CoA  (cytosol)

61639. MNXR131787_c
   UDP-N-acetylgalactosamine + N-Acetylglucosamine-beta-benzyl <-> UDP + N-Acetylgalactosamine-beta(1-3)-N-acetylglucosamine-O-benzyl  (cytosol)

61640. MNXR131789_c
   Methyl alpha-D-galacto-hexodialdopyranoside + H2O2 <-> methyl alpha-D-galactoside + O2  (cytosol)

61641. MNXR131861_c
   EpoR + Erythropoietin <-> Epo-EpoR complex  (cytosol)

61642. MNXR131867_c
   SBP-EpoR + Streptavidin <-> SAv-SBP-EpoR complex  (cytosol)

61643. MNXR131869_c
   5-(Dimethylamino)naphthalene-1-sulfonyl-Pro-Leu-Ala + Leu-Trp-Ala-Arg <-> 5-(Dimethylamino)naphthalene-1-sulfonyl-Pro-Leu-Ala-Leu-Trp-Ala-Arg + H2O  (cytosol)

61644. MNXR131878_c
   beta-D-Apiofuranosyl-(1->6)-D-glucose + 7-Hydroxyisoflavonoid <-> Dalpatein 7-O-beta-D-apiofuranosyl-(1->6)-beta-D-glucopyranoside + H2O  (cytosol)

61645. MNXR131879_c
   beta-D-Apiofuranosyl-(1->6)-D-glucose + 7-Hydroxyisoflavonoid <-> Dalnigrein 7-O-beta-D-apiofuranosyl-(1->6)-beta-D-glucopyranoside + H2O  (cytosol)

61646. MNXR131880_c
   IkB-alpha + ATP <-> IkB-alpha phosphorylated + ADP  (cytosol)

61647. MNXR131881_c
   IkB-beta + ATP <-> IkB-beta phosphorylated + ADP  (cytosol)

61648. MNXR131882_c
   p65 + ATP <-> p65 phosphorylated + ADP  (cytosol)

61649. MNXR131913_c
   H(+) + diphosphate + 4-bromobenzoyl-CoA + AMP <-> ATP + 4-bromobenzoic acid + CoA  (cytosol)

61650. MNXR131914_c
   diphosphate + 4-iodobenzoyl-CoA + AMP <-> ATP + 4-iodobenzoate + CoA  (cytosol)

61651. MNXR131932_c
   Man-alpha(1-6)Man + GlcNAc-beta(1-4)GlcNAc-pyridylamine <-> Man-alpha(1-6)Man-beta(1-4)GlcNAc-beta(1-4)GlcNAc-pyridylamine + H2O  (cytosol)

61652. MNXR131933_c
   Man-alpha(1-6)Man + GlcNAc-beta(1-4)GlcNAc-peptide <-> Man-alpha(1-6)Man-beta(1-4)GlcNAc-beta(1-4)GlcNAc-peptide + H2O  (cytosol)

61653. MNXR131934_c
   (7-Methoxycoumarin-4-yl)acetyl-Ala-Pro + N6-(2,4-Dinitrophenyl)-L-Lys <-> (7-Methoxycoumarin-4-yl)acetyl-Ala-Pro-Lys-(2,4-dinitrophenyl) + H2O  (cytosol)

61654. MNXR131946_c
   3-Ureidobutanoic acid <-> 6-Methyldihydrouracil + H2O  (cytosol)

61655. MNXR131950_c
   (Carbamothioylsulfanyl)acetic acid <-> rhodanine + H2O  (cytosol)

61656. MNXR131951_c
   H(+) + N-carbamoyl-2-oxoglycine <-> parabanic acid + H2O  (cytosol)

61657. MNXR131952_c
   2-(Carbamothioylamino)acetic acid <-> Thiohydantoin + H2O  (cytosol)

61658. MNXR131955_c
   N-Carbamoyl-D-hydroxyphenylglycine <-> 5-(p-hydroxyphenyl)hydantoin + H2O  (cytosol)

61659. MNXR131960_c
   Hsp104 + ATP <-> ATP-Hsp104  (cytosol)

61660. MNXR131961_c
   Hsp104 + ADP <-> ADP-Hsp104  (cytosol)

61661. MNXR131977_c
   9-beta-D-Arabinofuranosylguanosine 5'-monophosphate + ADP <-> 9-beta-D-arabinofuranosylguanine + ATP  (cytosol)

61662. MNXR131978_c
   cladribine + ATP <-> 2-Chloro-2'-deoxyadenosine 5'-monophosphate + ADP  (cytosol)

61663. MNXR132042_c
   Nalpha-Acetyl-L-Lys-D-Ala + 2-mercaptopropanoic acid <-> Nalpha-Acetyl-L-Lys-D-Ala-D-thiolactate + H2O  (cytosol)

61664. MNXR132048_c
   Peptide + ATP <-> Phosphopeptide + ADP  (cytosol)

61665. MNXR194964_c
   Peptide + phosphate <-> Phosphopeptide + H2O  (cytosol)

61666. MNXR132062_c
   Glucomannan + H2O <-> hydrolyzed Glucomannan  (cytosol)

61667. MNXR132063_c
   hydrolyzed 1,4-beta-D-Mannan <-> 1,4-beta-D-Mannan + H2O  (cytosol)

61668. MNXR132065_c
   Complement component C2 + H2O <-> Complement component C2a + Complement component C2b  (cytosol)

61669. MNXR132069_c
   benzylthiol + N-Carboxybenzyloxyglycine-L-arginine <-> N-Carboxybenzyloxyglycine-L-arginine thiobenzyl ester + H2O  (cytosol)

61670. MNXR132078_c
   7-hydroxyflavanone <-> 2',4'-Dihydroxychalcone  (cytosol)

61671. MNXR132079_c
   4,2'-Dihydroxychalcone <-> 4'-hydroxyflavanone  (cytosol)

61672. MNXR132085_c
   (5R)-5,6-Dihydro-5-(thymidin-7-yl)thymidine <-> Thymidylyl-(3'->5')-thymidylate  (cytosol)

61673. MNXR132091_c
   5 H(+) + 3-hydroxyhexadecanoate + CoA <-> 3-Hydroxypalmitoyl-CoA + H2O  (cytosol)

61674. MNXR132092_c
   2-Methylstearoyl-CoA + H2O <-> 2-methyloctadecanoate + CoA  (cytosol)

61675. MNXR171406_c
   H(+) + 2-methyloctadecanoate + CoA <-> 2-methyloctadecanoyl-CoA + H2O  (cytosol)

61676. MNXR132093_c
   Clofibroyl-CoA + H2O <-> clofibrate + CoA  (cytosol)

61677. MNXR132125_c
   Azoalbumin + H2O <-> hydrolyzed Azoalbumin  (cytosol)

61678. MNXR132132_c
   Prostaglandin F synthase + NADPH <-> Prostaglandin F synthase-NADPH  (cytosol)

61679. MNXR132133_c
   diphosphate + 4-Oxo-5S-(2Z)-2-penten-1-yl-2-cyclopentene-1-hexanoyl-CoA + AMP <-> dinor-OPDA + ATP + CoA  (cytosol)

61680. MNXR170398_c
   diphosphate + AMP + dinor-OPDA-CoA <-> dinor-OPDA + ATP + CoA  (cytosol)

61681. MNXR132134_c
   diphosphate + 3-Oxo-2-(2'-pentenyl)-cyclopentane-1-octanoyl-CoA + AMP <-> 3-Oxo-2-(2'-pentenyl)-cyclopentane-1-octanoic acid + ATP + CoA  (cytosol)

61682. MNXR132166_c
   N-(3-Oxobutanoyl)-L-homoserine <-> N-(3-Oxobutanoyl)-L-homoserine lactone + H2O  (cytosol)

61683. MNXR132167_c
   N-(3-Oxodecanoyl)-L-homoserine <-> N-(3-Oxodecanoyl)-L-homoserine lactone + H2O  (cytosol)

61684. MNXR132168_c
   N-Hexanoyl-L-homoserine <-> N-hexanoyl-D,L-homoserine lactone + H2O  (cytosol)

61685. MNXR132169_c
   H(+) + N-(3-hydroxybutanoyl)-L-homoserine <-> N-(3-Hydroxybutanoyl)-L-homoserine lactone + H2O  (cytosol)

61686. MNXR132171_c
   GDP + 2-Fluoro-beta-D-mannose <-> GDP-2-fluoro-alpha-D-mannose + H2O  (cytosol)

61687. MNXR132174_c
   5-Fluoro-UDP + ADP <-> 5-Fluoro-UMP + ATP  (cytosol)

61688. MNXR132175_c
   6-Azauridine 5'-diphosphate + ADP <-> 6-Azauridine 5'-phosphate + ATP  (cytosol)

61689. MNXR132192_c
   SpoIIAA + phosphate <-> SpoIIAA-phosphorylated + H2O  (cytosol)

61690. MNXR132226_c
   8-hydroxy-dATP + H2O <-> diphosphate + 8-oxo-dAMP  (cytosol)

61691. MNXR118474_c
   H(+) + phosphate + 8-oxo-dAMP <-> 8-oxo-dADP + H2O  (cytosol)

61692. MNXR132237_c
   Benzyloxycarbonyl-Phe + Leu-Ala-OH <-> Z-Phe-Leu-Ala-OH + H2O  (cytosol)

61693. MNXR132239_c
   phosphorylated Sox-AKT-tide peptide + ADP <-> Sox-AKT-tide peptide + ATP  (cytosol)

61694. MNXR132240_c
   GSKalpha peptide + ATP <-> phosphorylated GSKalpha peptide + ADP  (cytosol)

61695. MNXR132271_c
   Benzyloxycarbonyl-Ala-Ala + Ala-p-nitroanilide <-> Benzyloxycarbonyl-Ala-Ala-Ala-p-nitroanilide + H2O  (cytosol)

61696. MNXR132272_c
   Benzyloxycarbonyl-Ala-Ala + Nva-p-nitroanilide <-> Benzyloxycarbonyl-Ala-Ala-Nva-p-nitroanilide + H2O  (cytosol)

61697. MNXR132275_c
   Benzyloxycarbonyl-Ala-Ala + Nle-p-nitroanilide <-> Benzyloxycarbonyl-Ala-Ala-Nle-p-nitroanilide + H2O  (cytosol)

61698. MNXR132282_c
   Gly-Arg-Pro-Arg-Thr-Ser-Ser-Phe-Ala-Glu-Gly + ATP <-> Gly-Arg-Pro-Arg-Thr-Ser-Ser-phosphate-Phe-Ala-Glu-Gly + ADP  (cytosol)

61699. MNXR132283_c
   Arg-Pro-Arg-Thr-Ser-Ser-Phe-Ala + ATP <-> Arg-Pro-Arg-Thr-Ser-Ser-phosphate-Phe-Ala + ADP  (cytosol)

61700. MNXR132284_c
   Gly-Arg-Pro-Arg-Thr-Ser-Ser-Phe + ATP <-> Gly-Arg-Pro-Arg-Thr-Ser-Ser-phosphate-Phe + ADP  (cytosol)

61701. MNXR132285_c
   Arg-Pro-Arg-Thr-Ser-Ser-Phe + ATP <-> Arg-Pro-Arg-Thr-Ser-Ser-phosphate-Phe + ADP  (cytosol)

61702. MNXR132286_c
   Arg-Pro-Arg-Thr-Ser-Thr-Phe + ATP <-> Arg-Pro-Arg-Thr-Ser-Thr-phosphate-Phe + ADP  (cytosol)

61703. MNXR132287_c
   Arg-Pro-Arg-Thr-Ser-Ser-Leu + ATP <-> Arg-Pro-Arg-Thr-Ser-Ser-phosphate-Leu + ADP  (cytosol)

61704. MNXR132288_c
   Arg-Pro-Arg-Thr-Ser-Ser-phosphate-Val + ADP <-> Arg-Pro-Arg-Thr-Ser-Ser-Val + ATP  (cytosol)

61705. MNXR132289_c
   Arg-Pro-Arg-Thr-Ser-Ser-Ala + ATP <-> Arg-Pro-Arg-Thr-Ser-Ser-phosphate-Ala + ADP  (cytosol)

61706. MNXR132290_c
   Arg-Pro-Arg-Thr-Ser-Ser-Lys + ATP <-> Arg-Pro-Arg-Thr-Ser-Ser-phosphate-Lys + ADP  (cytosol)

61707. MNXR132291_c
   Arg-Pro-Arg-Ala-Ser-Ser-Phe + ATP <-> Arg-Pro-Arg-Ala-Ser-Ser-phosphate-Phe + ADP  (cytosol)

61708. MNXR132292_c
   Arg-Pro-Arg-Gly-Ser-Ser-Phe + ATP <-> Arg-Pro-Arg-Gly-Ser-Ser-phosphate-Phe + ADP  (cytosol)

61709. MNXR132293_c
   Arg-Pro-Arg-Val-Ser-Ser-Phe + ATP <-> Arg-Pro-Arg-Val-Ser-Ser-phosphate-Phe + ADP  (cytosol)

61710. MNXR132294_c
   Arg-Pro-Arg-Thr-Ala-Ser-Phe + ATP <-> Arg-Pro-Arg-Thr-Ala-Ser-phosphate-Phe + ADP  (cytosol)

61711. MNXR132295_c
   Arg-Pro-Arg-Thr-Gly-Ser-Phe + ATP <-> Arg-Pro-Arg-Thr-Gly-Ser-phosphate-Phe + ADP  (cytosol)

61712. MNXR132296_c
   Arg-Pro-Arg-Thr-Val-Ser-Phe + ATP <-> Arg-Pro-Arg-Thr-Val-Ser-phosphate-Phe + ADP  (cytosol)

61713. MNXR132297_c
   Arg-Pro-Arg-Thr-Asn-Ser-Phe + ATP <-> Arg-Pro-Arg-Thr-Asn-Ser-phosphate-Phe + ADP  (cytosol)

61714. MNXR132298_c
   Arg-Pro-Arg-Ala-Ala-Ser-Phe + ATP <-> Arg-Pro-Arg-Ala-Ala-Ser-phosphate-Phe + ADP  (cytosol)

61715. MNXR132299_c
   Arg-Pro-Arg-Gly-Gly-Ser-Phe + ATP <-> Arg-Pro-Arg-Gly-Gly-Ser-phosphate-Phe + ADP  (cytosol)

61716. MNXR132300_c
   Arg-Pro-Arg-Gly-Ala-Ser-Phe + ATP <-> Arg-Pro-Arg-Gly-Ala-Ser-phosphate-Phe + ADP  (cytosol)

61717. MNXR132301_c
   Arg-Pro-Arg-Ala-Gly-Ser-Phe + ATP <-> Arg-Pro-Arg-Ala-Gly-Ser-phosphate-Phe + ADP  (cytosol)

61718. MNXR132302_c
   Arg-Pro-Arg-Ala-Ala-Thr-Phe + ATP <-> Arg-Pro-Arg-Ala-Ala-Thr-phosphate-Phe + ADP  (cytosol)

61719. MNXR132303_c
   Lys-Lys-Lys-Asn-Arg-Thr-Leu-Ser-phosphate-Val-Ala + ADP <-> Lys-Lys-Lys-Asn-Arg-Thr-Leu-Ser-Val-Ala + ATP  (cytosol)

61720. MNXR132304_c
   Lys-Lys-Arg-Asn-Arg-Thr-Leu-Ser-phosphate-Val-Ala + ADP <-> Lys-Lys-Arg-Asn-Arg-Thr-Leu-Ser-Val-Ala + ATP  (cytosol)

61721. MNXR132305_c
   Lys-Lys-Arg-Asn-Arg-Thr-Leu-Ser-phosphate-Val + ADP <-> Lys-Lys-Arg-Asn-Arg-Thr-Leu-Ser-Val + ATP  (cytosol)

61722. MNXR132382_c
   Arg-Ile-Arg-Thr-Gln-Ser-Phe-Ser-Leu-Gln-Glu-Arg-Gln-Leu-Arg-Gly + ATP <-> Arg-Ile-Arg-Thr-Gln-Ser-phosphate-Phe-Ser-Leu-Gln-Glu-Arg-Gln-Leu-Arg-Gly + ADP  (cytosol)

61723. MNXR132405_c
   Benzyloxycarbonyl-Tyr + glycinamide <-> Benzyloxycarbonyl-Tyr-Gly-NH2 + H2O  (cytosol)

61724. MNXR132408_c
   Benzyloxycarbonyl-Phe + Ser-Ala <-> Benzyloxycarbonyl-Phe-Ser-Ala + H2O  (cytosol)

61725. MNXR132410_c
   Benzyloxycarbonyl-Phe + Val-Ala <-> Benzyloxycarbonyl-Phe-Val-Ala + H2O  (cytosol)

61726. MNXR132411_c
   Benzyloxycarbonyl-Phe + Ile-Ala <-> Benzyloxycarbonyl-Phe-Ile-Ala + H2O  (cytosol)

61727. MNXR132413_c
   Phe-Ala + Benzyloxycarbonyl-Phe <-> Benzyloxycarbonyl-Phe-Phe-Ala + H2O  (cytosol)

61728. MNXR132414_c
   Benzyloxycarbonyl-Phe + Tyr-Ala <-> Benzyloxycarbonyl-Phe-Tyr-Ala + H2O  (cytosol)

61729. MNXR132424_c
   Lys-Pro-Ala-Glu-Phe + Phe(NO2)-Ala-Leu <-> Lys-Pro-Ala-Glu-Phe-Phe(NO2)-Ala-Leu + H2O  (cytosol)

61730. MNXR132425_c
   Ahx-Ala-Leu + Leu-Ser-Phe(NO2) <-> Leu-Ser-Phe(NO2)-Ahx-Ala-Leu + H2O  (cytosol)

61731. MNXR132426_c
   CD98 + ATP <-> CD98 phosphorylated + ADP  (cytosol)

61732. MNXR132438_c
   Oxidized ferredoxin III + R-FNR <-> R-FNR-FdIII complex  (cytosol)

61733. MNXR132443_c
   2,3-dimethyl-1,4-naphthoquinone + 2 H2O <-> 2,3-Dimethylnaphthalene-1,4-diol + O2  (cytosol)

61734. MNXR132450_c
   Caldesmon-caltropin(Ca2+) complex <-> Caldesmon + Caltropin(Ca2+)  (cytosol)

61735. MNXR132451_c
   2 Caldesmon + Myosin heavy chain <-> Caldesmon-HMM complex  (cytosol)

61736. MNXR132453_c
   Actin + Caldesmon <-> Actin-caldesmon complex  (cytosol)

61737. MNXR147893_c
   Caldesmon + ATP <-> ADP + Caldesmon phosphate  (cytosol)

61738. MNXR147895_c
   Caldesmon + phosphate <-> Caldesmon phosphate + H2O  (cytosol)

61739. MNXR147894_c
   Caldesmon + ATP <-> ADP + Caldesmon phosphate  (cytosol)

61740. MNXR147897_c
   Caldesmon + phosphate <-> Caldesmon phosphate + H2O  (cytosol)

61741. MNXR147896_c
   Caldesmon + phosphate <-> a caldesmon phosphate + H2O  (cytosol)

61742. MNXR175338_c
   Caldesmon + phosphate <-> Phosphorylated-Caldesmon-Proteins + H2O  (cytosol)

61743. MNXR132452_c
   Caldesmon-caltropin(Ca2+) complex + Myosin heavy chain <-> Caldesmon-caltropin(Ca2+)-HMM complex  (cytosol)

61744. MNXR132462_c
   17beta-Estradiol-6-carboxymethyloxime-Bovine serum albumin-Fluorescein isothiocyanate + Estradiol-binding site <-> Binding site-ligand complex  (cytosol)

61745. MNXR132468_c
   Bis-Tris-propane diphosphate + H2O <-> Bis-Tris-propane phosphate + phosphate  (cytosol)

61746. MNXR132528_c
   IGF-I receptor + Insulin-like growth factor I <-> IGF-I receptor complex  (cytosol)

61747. MNXR132542_c
   GbE + O2 <-> GbE-O2 complex  (cytosol)

61748. MNXR132544_c
   Bisdesoxyolaquindox + O2 <-> Bisdesoxyolaquindox-2'-carboxyl acid + H2O  (cytosol)

61749. MNXR132560_c
   LEEELKPL + LEEVLNL <-> LEEELKPLEEVLNL + H2O  (cytosol)

61750. MNXR132588_c
   Enzyme-ATP complex <-> ATP  (cytosol)

61751. MNXR132598_c
   N-tert-Butoxycarbonyl-L-alanine + nitrophenol <-> N-tert-Butoxycarbonyl-L-alanine p-nitrophenyl ester + H2O  (cytosol)

61752. MNXR132616_c
   cdc2k + ATP <-> cdc2k-P + ADP  (cytosol)

61753. MNXR132617_c
   cdc2k + phosphate <-> cdc2k-P + H2O  (cytosol)

61754. MNXR132695_c
   [Pyruvate dehydrogenase (lipoamide)] + phosphate <-> [Pyruvate dehydrogenase (lipoamide)] phosphate + H2O  (cytosol)

61755. MNXR132736_c
   [(3R)-hydroxybutanoate]n + Poly[(R)-3-hydroxybutanoate]n-x <-> Poly[(R)-3-hydroxybutanoate]n + H2O  (cytosol)

61756. MNXR132809_c
   1H-imidazole + AMP <-> Adenosine-5'-phosphoimidazolide + H2O  (cytosol)

61757. MNXR132810_c
   Adenosine-5'-phospho-N-methylimidazolide + H2O <-> 2 H(+) + 1-methyl-1H-imidazole + AMP  (cytosol)

61758. MNXR132853_c
   methyl 3,4-dihydroxybenzoate + H2O <-> methylparaben + H2O2  (cytosol)

61759. MNXR132898_c
   Diphosphomevalonate decarboxylase + Trinitrophenyl-ATP <-> Trinitrophenyl-ATP-Diphosphomevalonate decarboxylase complex  (cytosol)

61760. MNXR132910_c
   acetonitrile + H2O <-> acetaldehyde oxime  (cytosol)

61761. MNXR132917_c
   Dexamethasone-Cephem derivative + Methotrexate-thiol <-> Dexamethasone-Cephem-Methotrexate + H2O  (cytosol)

61762. MNXR132932_c
   Pyridine-2-aldoxime <-> 2-cyanopyridine + H2O  (cytosol)

61763. MNXR132983_c
   D-allulose 6-phosphate + ATP <-> D-Psicose 2,6-bisphosphate + ADP  (cytosol)

61764. MNXR132984_c
   L-Sorbose 6-phosphate + ATP <-> L-Sorbose 2,6-bisphosphate + ADP  (cytosol)

61765. MNXR132988_c
   22-Deoxy-20-hydroxyecdysone + phosphate <-> 22-Deoxy-20-hydroxyecdysone 3-phosphate + H2O  (cytosol)

61766. MNXR132989_c
   20-hydroxyecdysone 22-phosphate + H2O <-> 20-hydroxyecdysone + phosphate  (cytosol)

61767. MNXR132994_c
   2-Aminobenzoyl-GGFLR + KHGQ-N-(2,4-dinitrophenyl)ethylenediamine <-> 2-Aminobenzoyl-GGFLRKHGQ-N-(2,4-dinitrophenyl)ethylenediamine + H2O  (cytosol)

61768. MNXR132998_c
   CO2 + 4-Bromobenzaldehyde <-> 4-Bromobenzoylformate  (cytosol)

61769. MNXR132999_c
   CO2 + compound 0066905 <-> 4-Fluorobenzoylformate  (cytosol)

61770. MNXR133003_c
   4-Ethylbenzaldehyde + CO2 <-> 4-Ethylbenzoylformic acid  (cytosol)

61771. MNXR133005_c
   2-Phenylpropionaldoxime <-> 2-Phenylpropiononitrile + H2O  (cytosol)

61772. MNXR133008_c
   n-Valeraldoxime <-> valeronitrile + H2O  (cytosol)

61773. MNXR133009_c
   n-Capronaldoxime <-> n-Caprononitrile + H2O  (cytosol)

61774. MNXR133011_c
   phenylpropanonitrile + H2O <-> Z-3-Phenylpropionaldoxime  (cytosol)

61775. MNXR133012_c
   (Z)-3-methylbutanal oxime <-> isovaleronitrile + H2O  (cytosol)

61776. MNXR133013_c
   Cyclohexanecarboaldoxime <-> Cyclohexanecarbonitrile + H2O  (cytosol)

61777. MNXR133015_c
   Isocapronaldoxime <-> Isocaprononitrile + H2O  (cytosol)

61778. MNXR133141_c
   Peptide + Coagulation Factor XIIIa <-> Coagulation Factor XIII  (cytosol)

61779. MNXR133246_c
   Phosphoiodopsin + ADP <-> ATP + Rhodopsin  (cytosol)

61780. MNXR133256_c
   N-Acetyl-L-tryptophanamide + O2 <-> N-Acetyl-alpha,beta-dehydro-L-tryptophanamide + H2O2  (cytosol)

61781. MNXR133261_c
   8-Fluoro-4-methylumbelliferone + phosphate <-> 8-Fluoro-4-methylumbelliferyl phosphate + H2O  (cytosol)

61782. MNXR133262_c
   6-Fluoro-4-methylumbelliferone + phosphate <-> 6-Fluoro-4-methylumbelliferyl phosphate + H2O  (cytosol)

61783. MNXR133263_c
   6,8-difluoro-4-methylumbelliferyl phosphate + H2O <-> 2 H(+) + 6,8-difluoro-7-hydroxy-4-methylcoumarin + phosphate  (cytosol)

61784. MNXR133264_c
   5-Fluoro-4-methylumbelliferone + phosphate <-> 5-Fluoro-4-methylumbelliferyl phosphate + H2O  (cytosol)

61785. MNXR133265_c
   4-Trifluoromethylphenyl phosphate + H2O <-> 4-(trifluoromethyl)phenol + phosphate  (cytosol)

61786. MNXR133267_c
   4-Cyanophenyl phosphate + H2O <-> 4-cyanophenol + phosphate  (cytosol)

61787. MNXR133269_c
   2 H(+) + 3-O-Methylfluorescein + phosphate <-> 3-O-methylfluorescein 6-phosphate + H2O  (cytosol)

61788. MNXR133270_c
   2 H(+) + compound 0042628 + phosphate <-> 2-Chloro-4-nitrophenyl phosphate + H2O  (cytosol)

61789. MNXR133314_c
   (1-Chloroethenyl)oxirane + H2O <-> 3-Chloro-3-butene-1,2-diol  (cytosol)

61790. MNXR133331_c
   3-Deoxy-3-fluoro-D-fructose 6-phosphate <-> 3-Deoxy-3-fluoro-D-glucose 6-phosphate  (cytosol)

61791. MNXR133332_c
   4-Deoxy-4-fluoro-D-fructose 6-phosphate <-> 4-Deoxy-4-fluoro-D-glucose 6-phosphate  (cytosol)

61792. MNXR133496_c
   Ganciclovir phosphate + ADP <-> ATP + ganciclovir  (cytosol)

61793. MNXR133502_c
   1-Phospho-2-hydroxy-4-phosphonobutyric acid + ADP <-> 2-Hydroxy-4-phosphonobutyric acid + ATP  (cytosol)

61794. MNXR133513_c
   4,5-unsaturated dermatan sulfate disaccharides <-> Dermatan sulfate  (cytosol)

61795. MNXR133519_c
   (Z)-3-Bromo-phosphoenolpyruvate + ADP <-> ATP + 3-bromo-2-oxopropanoic acid  (cytosol)

61796. MNXR133526_c
   fluoride + 1-Fluoro-1,5-anhydro-D-fructose <-> 1-Fluoro-alpha-D-glucosyl fluoride  (cytosol)

61797. MNXR133527_c
   2 Caffeoyl quinic acid o-quinone + 2 H2O <-> 2 5-O-[(E)-caffeoyl]-D-quinate + O2  (cytosol)

61798. MNXR133533_c
   fluoride + 2-Deoxy-2-fluoro-1,5-anhydro-D-fructose <-> 2-Deoxy-2-fluoro-alpha-D-glucopyranosyl fluoride  (cytosol)

61799. MNXR133536_c
   1,5-anhydro-D-fructose + 3,5-dichlorophenol <-> 3,5-Dichlorophenyl-alpha-D-glucopyranoside  (cytosol)

61800. MNXR133539_c
   1,5-anhydro-D-fructose + 4-Chloro-2-nitrophenol <-> 4-Chloro-2-nitrophenyl-alpha-D-glucopyranoside  (cytosol)

61801. MNXR133544_c
   fluoride + 5-Fluoro-1,5-anhydro-D-fructose <-> 5-Fluoro-alpha-D-glucopyranosyl fluoride  (cytosol)

61802. MNXR133545_c
   fluoride + 5-Fluoro-1,5-anhydro-D-fructose <-> 5-Fluoro-alpha-D-glucosyl fluoride  (cytosol)

61803. MNXR133546_c
   alpha-Campholinic acid <-> 6-oxocamphor + H2O  (cytosol)

61804. MNXR150733_c
   [(1S)-4-Hydroxy-2,2,3-trimethylcyclopent-3-enyl]acetate <-> 6-oxocamphor + H2O  (cytosol)

61805. MNXR150734_c
   H(+) + [(1S)-4-hydroxy-2,2,3-trimethylcyclopent-3-enyl]acetate <-> 6-oxocamphor + H2O  (cytosol)

61806. MNXR133552_c
   H(+) + 1,5-anhydro-D-fructose + fluoride <-> alpha-D-Glucopyranosyl fluoride  (cytosol)

61807. MNXR133554_c
   1,5-anhydro-D-fructose + fluoride <-> alpha-D-Glucosyl fluoride  (cytosol)

61808. MNXR133555_c
   (E)-3-Cyanophosphoenolpyruvate + ADP <-> compound 0283403 + ATP  (cytosol)

61809. MNXR133574_c
   1,2-Dibutanoyl-sn-glycero-3-phospho-(1'-inositol 3',4',5'-trisphosphate) + H2O <-> 1,2-Dibutanoyl-sn-glycero-3-phospho-(1'-inositol 3',4'-bisphosphate) + phosphate  (cytosol)

61810. MNXR133575_c
   1,2-Dibutanoyl-sn-glycero-3-phospho-(1'-inositol 3',5'-bisphosphate) + H2O <-> 1,2-Dibutanoyl-sn-glycero-3-phospho-(1'-inositol 3'-phosphate) + phosphate  (cytosol)

61811. MNXR133576_c
   1,2-Dibutanoyl-sn-glycero-3-phospho-(1'-inositol 4',5'-bisphosphate) + H2O <-> 1,2-Dibutanoyl-sn-glycero-3-phospho-(1'-inositol 4'-phosphate) + phosphate  (cytosol)

61812. MNXR133594_c
   Inositol 1,2,4,5-tetrakisphosphate + H2O <-> Inositol 1,2,4-trisphosphate + phosphate  (cytosol)

61813. MNXR133597_c
   1D-myo-inositol 2,4,5-triphosphate + H2O <-> Inositol 2,4-bisphosphate + phosphate  (cytosol)

61814. MNXR133598_c
   Inositol 4,5,6-trisphosphate + H2O <-> Inositol 4,6-bisphosphate + phosphate  (cytosol)

61815. MNXR133670_c
   2 H(+) + Thymolphthalein + phosphate <-> Thymolphthalein monophosphate + H2O  (cytosol)

61816. MNXR133672_c
   diphosphate + 3-Methylvaleroyl-CoA + AMP <-> ATP + 3-methylpentanoate + CoA  (cytosol)

61817. MNXR194693_c
   diphosphate + AMP + 3-methylpentanoyl-CoA <-> ATP + 3-methylpentanoate + CoA  (cytosol)

61818. MNXR133681_c
   6-Aminoglucose + ATP <-> 6-Aminoglucose 6-phosphate + ADP  (cytosol)

61819. MNXR133685_c
   H(+) + propanoate + Thiocholine <-> Propionylthiocholine + H2O  (cytosol)

61820. MNXR133690_c
   H(+) + acyclovir + ATP <-> Acyclovir monophosphate + ADP  (cytosol)

61821. MNXR133709_c
   H(+) + 3'-azido-3'-deoxythymidine 5'-phosphate + ADP <-> ATP + zidovudine  (cytosol)

61822. MNXR133918_c
   3'-azido-3'-deoxythymidine 5'-phosphate + H2O <-> zidovudine + phosphate  (cytosol)

61823. MNXR133749_c
   (2R,3R,4R,5R)-2-(6-aminopurin-9-yl)-5-(arsonoethyl)oxolane-3,4-diol + ATP <-> (2R,3R,4R,5R)-2-(6-aminopurin-9-yl)-5-(phosphoarsonoethyl)oxolane-3,4-diol + ADP  (cytosol)

61824. MNXR133750_c
   (2RS)-4-Arsono-2-hydroxybutanoate + ATP <-> (2RS)-4-Arsono-2-hydroxybutanoyl phosphate + ADP  (cytosol)

61825. MNXR133790_c
   1-Deoxy-D-fructose + ATP <-> 1-Deoxy-D-fructose 6-phosphate + ADP  (cytosol)

61826. MNXR133798_c
   D-gulopyranose + ATP <-> D-Gulose 6-phosphate + ADP  (cytosol)

61827. MNXR133812_c
   H(+) + 2,5-Anhydro-D-mannitol + ATP <-> 2,5-Anhydro-D-mannitol 6-phosphate + ADP  (cytosol)

61828. MNXR133817_c
   2,5-Anhydro-D-glucitol + ATP <-> 2,5-Anhydro-D-glucitol 6-phosphate + ADP  (cytosol)

61829. MNXR133819_c
   Phenolphthalein diphosphate + H2O <-> phenolphthalein + 2 phosphate  (cytosol)

61830. MNXR133826_c
   2,5-Anhydro-D-mannose + ATP <-> 2,5-Anhydro-D-mannose 6-phosphate + ADP  (cytosol)

61831. MNXR133828_c
   2-Hydroxy-6,7-dioxohepta-2,4-dienoate <-> 2,3-dihydroxybenzaldehyde + O2  (cytosol)

61832. MNXR133839_c
   diphosphate + 3-Bromopropanoyl-CoA + AMP <-> 3-Bromopropanoic acid + ATP + CoA  (cytosol)

61833. MNXR133851_c
   diphosphate + Propynoyl-CoA + AMP <-> propynoate + ATP + CoA  (cytosol)

61834. MNXR133863_c
   diphosphate + 3-Chloropropanoyl-CoA + AMP <-> compound 0044269 + ATP + CoA  (cytosol)

61835. MNXR133872_c
   7-Deazaadenosine 5'-diphosphate + ADP <-> ATP + TuMP  (cytosol)

61836. MNXR133875_c
   3'-deoxy-ADP + ADP <-> ATP + 3'-deoxy-AMP  (cytosol)

61837. MNXR133876_c
   Vidarabine phosphate (USAN) + ATP <-> Adenine-9-beta-D-arabinofuranoside 5'-diphosphate + ADP  (cytosol)

61838. MNXR133886_c
   2-Amino-4-hydroxybenzaldehyde + H2O2 <-> 2-amino-4-methylphenol + O2  (cytosol)

61839. MNXR133891_c
   4-(methoxymethyl)phenol + O2 <-> 4-Methyl-4-hydroxybenzaldehyde + H2O2  (cytosol)

61840. MNXR133916_c
   Methacrylonitrile + H2O <-> methacrylamide  (cytosol)

61841. MNXR133917_c
   L-OddCDP + ADP <-> L-OddCMP + ATP  (cytosol)

61842. MNXR133922_c
   E-5-(2-Bromovinyl)-2'-deoxyuridine monophosphate + H2O <-> E-5-(2-Bromovinyl)-2'-deoxyuridine + phosphate  (cytosol)

61843. MNXR133923_c
   Gemcitabine diphosphate + ADP <-> Gemcitabine monophosphate + ATP  (cytosol)

61844. MNXR133928_c
   D-ddCDP + ADP <-> D-ddCMP + ATP  (cytosol)

61845. MNXR133931_c
   L-FSddCDP + ADP <-> L-FSddCMP + ATP  (cytosol)

61846. MNXR133933_c
   L-Fd4CDP + ADP <-> L-Fd4CMP + ATP  (cytosol)

61847. MNXR133934_c
   L-SddCDP + ADP <-> L-SddCMP + ATP  (cytosol)

61848. MNXR133939_c
   1-beta-D-Arabinofuranosylcytosine 5'-monophosphate + ATP <-> 1-beta-D-Arabinofuranosylcytosine 5'-diphosphate + ADP  (cytosol)

61849. MNXR133940_c
   cis-syn Cyclobutadipyrimidine <-> 2 Pyrimidine residues (in DNA)  (cytosol)

61850. MNXR133991_c
   N-Succinyl-L-methionine <-> N-Succinyl-D-methionine  (cytosol)

61851. MNXR134005_c
   N-Succinyl-D-tyrosine <-> N-Succinyl-L-tyrosine  (cytosol)

61852. MNXR134013_c
   beta-D-quinovopyranose <-> alpha-D-quinovopyranose  (cytosol)

61853. MNXR134033_c
   N-Succinyl-D-cysteine <-> N-Succinyl-L-cysteine  (cytosol)

61854. MNXR134043_c
   alpha-Cyano-(6-methoxy-2-naphthyl)-methanol + (1S)-cis-3-(2,2-Dichlorovinyl)-2,2-dimethylcyclopropane carboxylate <-> (S)-alpha-Cyano(6-methoxy-2-naphthyl)-methyl-(1S)-cis-3-(2,2-dichlorovinyl)-2,2-dimethylcyclopropane carboxylate + H2O  (cytosol)

61855. MNXR134046_c
   alpha-Cyano-(6-methoxy-2-naphthyl)-methanol + 2,2,3,3-tetramethylcyclopropanecarboxylic acid <-> alpha-Cyano-(6-methoxy-2-naphthyl)-methyl-2,2,3,3-tetramethylcyclopropane-1-carboxylate + H2O  (cytosol)

61856. MNXR134047_c
   alpha-Cyano-(6-methoxy-2-naphthyl)-methanol + 3-(2,2-Dimethylvinyl)-2,2-dimethylcyclopropane carboxylate <-> alpha-Cyano-(6-methoxy-2-naphthyl)-methyl-3-(2,2-dimethylvinyl)-2,2-dimethylcyclopropane carboxylate + H2O  (cytosol)

61857. MNXR134048_c
   (R)-alpha-Cyano(6-methoxy-2-naphthyl)-methanol + (1R)-trans-3-(2,2-Dichlorovinyl)-2,2-dimethylcyclopropane carboxylate <-> (R)-alpha-Cyano(6-methoxy-2-naphthyl)-methyl-(1R)-trans-3-(2,2-dichlorovinyl)-2,2-dimethylcyclopropane carboxylate + H2O  (cytosol)

61858. MNXR134052_c
   alpha-Cyano-(6-methoxy-2-naphthyl)-methanol + (1R)-trans-3-(2,2-Dichlorovinyl)-2,2-dimethylcyclopropane carboxylate <-> (S)-alpha-Cyano(6-methoxy-2-naphthyl)-methyl-(1R)-trans-3-(2,2-dichlorovinyl)-2,2-dimethylcyclopropane carboxylate + H2O  (cytosol)

61859. MNXR134067_c
   5-Azacytidine 5'-monophosphate + ADP <-> ATP + 5-azacytidine  (cytosol)

61860. MNXR134089_c
   (R)-alpha-Cyano(6-methoxy-2-naphthyl)-methanol + (2R)-2-(4-Chlorophenyl)-3-methyl butanoate <-> (R)-alpha-Cyano(6-methoxy-2-naphthyl)-methyl-(2R)-2-(4-chlorophenyl)-3-methyl butanoate + H2O  (cytosol)

61861. MNXR134095_c
   (1S)-trans-3-(2,2-Dichlorovinyl)-2,2-dimethylcyclopropane carboxylate + (R)-alpha-Cyano(6-methoxy-2-naphthyl)-methanol <-> (R)-alpha-Cyano(6-methoxy-2-naphthyl)-methyl-(1S)-trans-3-(2,2-dichlorovinyl)-2,2-dimethylcyclopropane carboxylate + H2O  (cytosol)

61862. MNXR134104_c
   (1S)-trans-3-(2,2-Dichlorovinyl)-2,2-dimethylcyclopropane carboxylate + alpha-Cyano-(6-methoxy-2-naphthyl)-methanol <-> (S)-alpha-Cyano(6-methoxy-2-naphthyl)-methyl-(1S)-trans-3-(2,2-dichlorovinyl)-2,2-dimethylcyclopropane carboxylate + H2O  (cytosol)

61863. MNXR134105_c
   alpha-Cyano-(6-methoxy-2-naphthyl)-methanol + (2R)-2-(4-Chlorophenyl)-3-methyl butanoate <-> (S)-alpha-Cyano(6-methoxy-2-naphthyl)-methyl-(2R)-2-(4-chlorophenyl)-3-methyl butanoate + H2O  (cytosol)

61864. MNXR134109_c
   alpha-Cyano-(6-methoxy-2-naphthyl)-methanol + (2S)-2-(4-Chlorophenyl)-3-methyl butanoate <-> (S)-alpha-Cyano(6-methoxy-2-naphthyl)-methyl-(2S)-2-(4-chlorophenyl)-3-methyl butanoate + H2O  (cytosol)

61865. MNXR134112_c
   alpha-Cyano-(6-methoxy-2-naphthyl)-methanol + (1R)-cis-3-(2,2-Dichlorovinyl)-2,2-dimethylcyclopropane carboxylate <-> (S)-alpha-Cyano(6-methoxy-2-naphthyl)-methyl-(1R)-cis-3-(2,2-dichlorovinyl)-2,2-dimethylcyclopropane carboxylate + H2O  (cytosol)

61866. MNXR134119_c
   (R)-alpha-Cyano(6-methoxy-2-naphthyl)-methanol + (1S)-cis-3-(2,2-Dichlorovinyl)-2,2-dimethylcyclopropane carboxylate <-> (R)-alpha-Cyano(6-methoxy-2-naphthyl)-methyl-(1S)-cis-3-(2,2-dichlorovinyl)-2,2-dimethylcyclopropane carboxylate + H2O  (cytosol)

61867. MNXR134123_c
   (R)-alpha-Cyano(6-methoxy-2-naphthyl)-methanol + (1R)-cis-3-(2,2-Dichlorovinyl)-2,2-dimethylcyclopropane carboxylate <-> (R)-alpha-Cyano(6-methoxy-2-naphthyl)-methyl-(1R)-cis-3-(2,2-dichlorovinyl)-2,2-dimethylcyclopropane carboxylate + H2O  (cytosol)

61868. MNXR134131_c
   8-Azaguanosine-5'-diphosphate + ADP <-> H(+) + 8-Azaguanosine-5'-monophosphate + ATP  (cytosol)

61869. MNXR134143_c
   beta-D-Thiogalactopyranoside + phosphate <-> beta-D-Thiogalactopyranoside 6-phosphate + H2O  (cytosol)

61870. MNXR134166_c
   1-R,S-trans-Dichlorochrysanthemic acid + (3-phenoxyphenyl)methanol <-> 1-RS-trans-Permethrin + H2O  (cytosol)

61871. MNXR134170_c
   5-Benzyl-3-furylmethyl alcohol + Methylchrysanthemic acid <-> resmethrin + H2O  (cytosol)

61872. MNXR134178_c
   N-Succinyl-(R)-phenylglycine <-> N-Succinyl-(S)-phenylglycine  (cytosol)

61873. MNXR134184_c
   H2O2 <-> 2 H2O  (cytosol)

61874. MNXR134205_c
   5 H(+) + ADP + AMP <-> P(1),P(2)-bis(5'-adenosyl) triphosphate + H2O  (cytosol)

61875. MNXR134320_c
   L-Arabino-1,5-lactone + H2O <-> H(+) + L-arabinonate  (cytosol)

61876. MNXR107564_c
   L-arabinono-1,4-lactone + H2O <-> H(+) + L-arabinonate  (cytosol)

61877. MNXR134410_c
   3-(imidazol-5-yl)pyruvate + H2O <-> CO2 + imidazole-4-acetate  (cytosol)

61878. MNXR157427_c
   2 Hydantoin-propionate <-> 2 imidazole-4-acetate + O2  (cytosol)

61879. MNXR134469_c
   2-amino-4-oxo-6-(erythro-1,2,3-trihydroxypropyl)-7,8-dihydroxypteridine triphosphate + 3 H2O <-> 2-Amino-4-oxo-6-(1',2'-dioxoprolyl)-7,8-dihydroxypteridine + 3 phosphate  (cytosol)

61880. MNXR134513_c
   neopinone <-> thebaine  (cytosol)

61881. MNXR134573_c
   dTDP-3-dehydro-4,6-dideoxy-alpha-D-glucose <-> dTDP-3-amino-3,4,6-trideoxy-alpha-D-glucose  (cytosol)

61882. MNXR134718_c
   13-deoxycarminomycin <-> 13-dihydrocarminomycin  (cytosol)